Cardiolipin Biosynthesis CL(14:0/14:1(11Z)/14:1(11Z)/18:1(11Z)) (PW008271)

Organism: Saccharomyces cerevisiae S288C
Source: YMDB

Reactions of these enzymes among the pathway's metabolites:
1. PA(14:0/14:1(11Z)) + Hydrogen Ion + Cytidine triphosphate => Pyrophosphate + CDP-DG(14:0/14:1(11Z)); enzyme: Phosphatidate cytidylyltransferase (CDS1), Phosphatidate cytidylyltransferase, mitochondrial (TAM41)
2. CDP-DG(14:0/14:1(11Z)) + Glycerol 3-phosphate => PGP(16:0/16:0) + Hydrogen Ion + Cytidine monophosphate; enzyme: CDP-diacylglycerol--glycerol-3-phosphate 3-phosphatidyltransferase (PGS1)
3. PGP(16:0/16:0) + water => phosphate + PG(16:0/16:0); enzyme: Phosphatidylglycerophosphatase GEP4, mitochondrial (GEP4)
4. PG(16:0/16:0) + CDP-DG(14:1(11Z)/18:1(11Z)) => Cytidine monophosphate + Hydrogen Ion + CL(14:0/14:1(11Z)/14:1(11Z)/18:1(11Z)); enzyme: Cardiolipin synthase (CRD1)
5. CL(14:0/14:1(11Z)/14:1(11Z)/18:1(11Z)) => 1-MLCL(0:0/16:0/16:0/16:0); enzyme: Cld1p (N1P9W4)
6. 2-MLCL(16:0/16:0/16:0/0:0) => CL(14:0/14:1(11Z)/14:1(11Z)/18:1(11Z)); enzyme: Taz1p (N1NWI7)

Proteins:
Probable 1-acyl-sn-glycerol-3-phosphate acyltransferase (SLC1, YDL052C, P33333); Glycerol-3-phosphate O-acyltransferase 1 (GPT1, YBL011W, P32784); Glycerol-3-phosphate O-acyltransferase 2 (GPT2, YKR067W, P36148); Lysophospholipid acyltransferase (ALE1, YOR175C, Q08548); CDP-diacylglycerol--glycerol-3-phosphate 3-phosphatidyltransferase (PGS1, YCL004W, P25578); Phosphatidate cytidylyltransferase (CDS1, YBR029C, P38221); Cardiolipin synthase (CRD1, YDL142C, Q07560); Lipase 5 (TGL5, YOR081C, Q12043); Lipase 4 (TGL4, YKR089C, P36165); Phosphatidylglycerophosphatase GEP4, mitochondrial (GEP4, YHR100C, P38812); Taz1p (N1NWI7); Cld1p (N1P9W4); Mitochondrial distribution and morphology protein 35 (MDM35, YKL053C-A, O60200); Mitochondrial distribution and morphology protein 10 (MDM10, YAL010C, P18409); Maintenance of mitochondrial morphology protein 1 (MMM1, YLL006W, P41800); Mitochondrial distribution and morphology protein 34 (MDM34, YGL219C, P53083); Phosphatidate cytidylyltransferase, mitochondrial (TAM41, YGR046W, P53230); Protein UPS1, mitochondrial (UPS1, YLR193C, Q05776); Lysophosphatidic acid:oleoyl-CoA acyltransferase 1 (LOA1, YPR139C, Q06508); Mitochondrial distribution and morphology protein 12 (MDM12, YOL009C, Q92328)

Metabolites:
Coenzyme A; Glycerol 3-phosphate; Pyrophosphate; LPA(16:0/0:0); Cytidine triphosphate; Palmityl-CoA; Dihydroxyacetone phosphate; Cytidine monophosphate; NADPH; NADP; hexadec-2-enoyl-CoA; palmitoyl-CoA; hydron; water; phosphate; PA(16:0/16:1(9Z)); CL(14:0/14:1(11Z)/14:1(11Z)/18:1(11Z)); 1-MLCL(0:0/16:0/16:0/16:0); 2-MLCL(16:0/16:0/16:0/0:0); CDP-DG(14:0/14:1(11Z)); CDP-DG(14:1(11Z)/18:1(11Z)); PA(14:0/14:1(11Z)); PGP(16:0/16:0); PG(16:0/16:0); Glycerone phosphate